Organism: Homo sapiens

Associated metabolites:
PC(20:4(6E,8Z,11Z,14Z)+=O(5)/18:3(6Z,9Z,12Z)); PC(20:4(6E,8Z,11Z,14Z)+=O(5)/18:3(9Z,12Z,15Z)); PC(20:4(6E,8Z,11Z,14Z)+=O(5)/18:4(6Z,9Z,12Z,15Z)); PC(20:4(6E,8Z,11Z,14Z)+=O(5)/20:0); PC(20:4(6E,8Z,11Z,14Z)+=O(5)/20:1(11Z)); PC(20:4(6E,8Z,11Z,14Z)+=O(5)/20:2(11Z,14Z)); PC(20:4(6E,8Z,11Z,14Z)+=O(5)/20:3(5Z,8Z,11Z)); PC(20:4(6E,8Z,11Z,14Z)+=O(5)/20:3(8Z,11Z,14Z)); PC(20:4(6E,8Z,11Z,14Z)+=O(5)/20:4(5Z,8Z,11Z,14Z)); PC(20:4(6E,8Z,11Z,14Z)+=O(5)/20:4(8Z,11Z,14Z,17Z)); PC(20:4(6E,8Z,11Z,14Z)+=O(5)/20:5(5Z,8Z,11Z,14Z,17Z)); PC(20:4(6E,8Z,11Z,14Z)+=O(5)/22:0); PC(20:4(6E,8Z,11Z,14Z)+=O(5)/22:1(13Z)); PC(20:4(6E,8Z,11Z,14Z)+=O(5)/22:2(13Z,16Z)); PC(20:4(6E,8Z,11Z,14Z)+=O(5)/22:3(10Z,13Z,16Z)); PC(20:4(6E,8Z,11Z,14Z)+=O(5)/22:4(7Z,10Z,13Z,16Z)); PC(20:4(6E,8Z,11Z,14Z)+=O(5)/22:5(4Z,7Z,10Z,13Z,16Z)); PC(20:4(6E,8Z,11Z,14Z)+=O(5)/22:5(7Z,10Z,13Z,16Z,19Z)); PC(20:4(6E,8Z,11Z,14Z)+=O(5)/22:6(4Z,7Z,10Z,13Z,16Z,19Z)); PC(20:4(6E,8Z,11Z,14Z)+=O(5)/24:0); PC(20:4(6E,8Z,11Z,14Z)+=O(5)/24:1(15Z)); PC(20:4(6E,8Z,11Z,14Z)+=O(5)/2:0); PC(20:4(6E,8Z,11Z,14Z)+=O(5)/DiMe(11,3)); PC(20:4(6E,8Z,11Z,14Z)+=O(5)/DiMe(11,5)); PC(20:4(6E,8Z,11Z,14Z)+=O(5)/DiMe(13,5)); PC(20:4(6E,8Z,11Z,14Z)+=O(5)/DiMe(9,3)); PC(20:4(6E,8Z,11Z,14Z)+=O(5)/DiMe(9,5)); PC(20:4(6E,8Z,11Z,14Z)+=O(5)/P-16:0); PC(20:4(6E,8Z,11Z,14Z)+=O(5)/P-18:0); PC(20:4(6E,8Z,11Z,14Z)+=O(5)/P-18:1(11Z)); PC(20:4(6E,8Z,11Z,14Z)+=O(5)/P-18:1(9Z)); PC(20:4(6E,8Z,11Z,14Z)-OH(5S)/14:0); PC(20:4(6E,8Z,11Z,14Z)-OH(5S)/14:1(9Z)); PC(20:4(6E,8Z,11Z,14Z)-OH(5S)/15:0); PC(20:4(6E,8Z,11Z,14Z)-OH(5S)/16:0); PC(20:4(6E,8Z,11Z,14Z)-OH(5S)/16:1(9Z)); PC(20:4(6E,8Z,11Z,14Z)-OH(5S)/17:0); PC(20:4(6E,8Z,11Z,14Z)-OH(5S)/18:0); PC(20:4(6E,8Z,11Z,14Z)-OH(5S)/18:1(11Z)); PC(20:4(6E,8Z,11Z,14Z)-OH(5S)/18:1(9Z)); PC(20:4(6E,8Z,11Z,14Z)-OH(5S)/18:2(9Z,12Z)); PC(20:4(6E,8Z,11Z,14Z)-OH(5S)/18:3(6Z,9Z,12Z)); PC(20:4(6E,8Z,11Z,14Z)-OH(5S)/18:3(9Z,12Z,15Z)); PC(20:4(6E,8Z,11Z,14Z)-OH(5S)/18:4(6Z,9Z,12Z,15Z)); PC(20:4(6E,8Z,11Z,14Z)-OH(5S)/20:0); PC(20:4(6E,8Z,11Z,14Z)-OH(5S)/20:1(11Z)); PC(20:4(6E,8Z,11Z,14Z)-OH(5S)/20:2(11Z,14Z)); PC(20:4(6E,8Z,11Z,14Z)-OH(5S)/20:3(5Z,8Z,11Z)); PC(20:4(6E,8Z,11Z,14Z)-OH(5S)/20:3(8Z,11Z,14Z)); PC(20:4(6E,8Z,11Z,14Z)-OH(5S)/20:4(5Z,8Z,11Z,14Z)); PC(20:4(6E,8Z,11Z,14Z)-OH(5S)/20:4(8Z,11Z,14Z,17Z)); PC(20:4(6E,8Z,11Z,14Z)-OH(5S)/20:5(5Z,8Z,11Z,14Z,17Z)); PC(20:4(6E,8Z,11Z,14Z)-OH(5S)/22:0); PC(20:4(6E,8Z,11Z,14Z)-OH(5S)/22:1(13Z)); PC(20:4(6E,8Z,11Z,14Z)-OH(5S)/22:2(13Z,16Z)); PC(20:4(6E,8Z,11Z,14Z)-OH(5S)/22:3(10Z,13Z,16Z)); PC(20:4(6E,8Z,11Z,14Z)-OH(5S)/22:4(7Z,10Z,13Z,16Z)); PC(20:4(6E,8Z,11Z,14Z)-OH(5S)/22:5(4Z,7Z,10Z,13Z,16Z)); PC(20:4(6E,8Z,11Z,14Z)-OH(5S)/22:5(7Z,10Z,13Z,16Z,19Z)); PC(20:4(6E,8Z,11Z,14Z)-OH(5S)/22:6(4Z,7Z,10Z,13Z,16Z,19Z)); PC(20:4(6E,8Z,11Z,14Z)-OH(5S)/24:0); PC(20:4(6E,8Z,11Z,14Z)-OH(5S)/24:1(15Z)); PC(20:4(6E,8Z,11Z,14Z)-OH(5S)/2:0); PC(20:4(6E,8Z,11Z,14Z)-OH(5S)/DiMe(11,3)); PC(20:4(6E,8Z,11Z,14Z)-OH(5S)/DiMe(11,5)); PC(20:4(6E,8Z,11Z,14Z)-OH(5S)/DiMe(13,5)); PC(20:4(6E,8Z,11Z,14Z)-OH(5S)/DiMe(9,3)); PC(20:4(6E,8Z,11Z,14Z)-OH(5S)/DiMe(9,5)); PC(20:4(6E,8Z,11Z,14Z)-OH(5S)/P-16:0); PC(20:4(6E,8Z,11Z,14Z)-OH(5S)/P-18:0); PC(20:4(6E,8Z,11Z,14Z)-OH(5S)/P-18:1(11Z)); PC(20:4(6E,8Z,11Z,14Z)-OH(5S)/P-18:1(9Z)); PC(20:4(6Z,8E,10E,14Z)-2OH(5S,12R)/14:0); PC(20:4(6Z,8E,10E,14Z)-2OH(5S,12R)/14:1(9Z)); PC(20:4(6Z,8E,10E,14Z)-2OH(5S,12R)/15:0); PC(20:4(6Z,8E,10E,14Z)-2OH(5S,12R)/16:0); PC(20:4(6Z,8E,10E,14Z)-2OH(5S,12R)/16:1(9Z)); PC(20:4(6Z,8E,10E,14Z)-2OH(5S,12R)/17:0); PC(20:4(6Z,8E,10E,14Z)-2OH(5S,12R)/18:0); PC(20:4(6Z,8E,10E,14Z)-2OH(5S,12R)/18:1(11Z)); PC(20:4(6Z,8E,10E,14Z)-2OH(5S,12R)/18:1(9Z)); PC(20:4(6Z,8E,10E,14Z)-2OH(5S,12R)/18:2(9Z,12Z)); PC(20:4(6Z,8E,10E,14Z)-2OH(5S,12R)/18:3(6Z,9Z,12Z)); PC(20:4(6Z,8E,10E,14Z)-2OH(5S,12R)/18:3(9Z,12Z,15Z)); PC(20:4(6Z,8E,10E,14Z)-2OH(5S,12R)/18:4(6Z,9Z,12Z,15Z)); PC(20:4(6Z,8E,10E,14Z)-2OH(5S,12R)/20:0); PC(20:4(6Z,8E,10E,14Z)-2OH(5S,12R)/20:1(11Z)); PC(20:4(6Z,8E,10E,14Z)-2OH(5S,12R)/20:2(11Z,14Z)); PC(20:4(6Z,8E,10E,14Z)-2OH(5S,12R)/20:3(5Z,8Z,11Z)); PC(20:4(6Z,8E,10E,14Z)-2OH(5S,12R)/20:3(8Z,11Z,14Z)); PC(20:4(6Z,8E,10E,14Z)-2OH(5S,12R)/20:4(5Z,8Z,11Z,14Z)); PC(20:4(6Z,8E,10E,14Z)-2OH(5S,12R)/20:4(8Z,11Z,14Z,17Z)); PC(20:4(6Z,8E,10E,14Z)-2OH(5S,12R)/20:5(5Z,8Z,11Z,14Z,17Z)); PC(20:4(6Z,8E,10E,14Z)-2OH(5S,12R)/22:0); PC(20:4(6Z,8E,10E,14Z)-2OH(5S,12R)/22:1(13Z)); PC(20:4(6Z,8E,10E,14Z)-2OH(5S,12R)/22:2(13Z,16Z)); PC(20:4(6Z,8E,10E,14Z)-2OH(5S,12R)/22:3(10Z,13Z,16Z)); PC(20:4(6Z,8E,10E,14Z)-2OH(5S,12R)/22:4(7Z,10Z,13Z,16Z)); PC(20:4(6Z,8E,10E,14Z)-2OH(5S,12R)/22:5(4Z,7Z,10Z,13Z,16Z)); PC(20:4(6Z,8E,10E,14Z)-2OH(5S,12R)/22:5(7Z,10Z,13Z,16Z,19Z)); PC(20:4(6Z,8E,10E,14Z)-2OH(5S,12R)/22:6(4Z,7Z,10Z,13Z,16Z,19Z)); PC(20:4(6Z,8E,10E,14Z)-2OH(5S,12R)/24:0); PC(20:4(6Z,8E,10E,14Z)-2OH(5S,12R)/24:1(15Z)); PC(20:4(6Z,8E,10E,14Z)-2OH(5S,12R)/2:0); PC(20:4(6Z,8E,10E,14Z)-2OH(5S,12R)/DiMe(11,3)); PC(20:4(6Z,8E,10E,14Z)-2OH(5S,12R)/DiMe(11,5)); PC(20:4(6Z,8E,10E,14Z)-2OH(5S,12R)/DiMe(13,5)); PC(20:4(6Z,8E,10E,14Z)-2OH(5S,12R)/DiMe(9,3)); PC(20:4(6Z,8E,10E,14Z)-2OH(5S,12R)/DiMe(9,5)); PC(20:4(6Z,8E,10E,14Z)-2OH(5S,12R)/P-16:0); PC(20:4(6Z,8E,10E,14Z)-2OH(5S,12R)/P-18:0); PC(20:4(6Z,8E,10E,14Z)-2OH(5S,12R)/P-18:1(11Z)); PC(20:4(6Z,8E,10E,14Z)-2OH(5S,12R)/P-18:1(9Z)); PC(20:4(7E,9E,11Z,13E)-3OH(5S,6R,15S)/14:0); PC(20:4(7E,9E,11Z,13E)-3OH(5S,6R,15S)/14:1(9Z)); PC(20:4(7E,9E,11Z,13E)-3OH(5S,6R,15S)/15:0); PC(20:4(7E,9E,11Z,13E)-3OH(5S,6R,15S)/16:0); PC(20:4(7E,9E,11Z,13E)-3OH(5S,6R,15S)/16:1(9Z)); PC(20:4(7E,9E,11Z,13E)-3OH(5S,6R,15S)/17:0); PC(20:4(7E,9E,11Z,13E)-3OH(5S,6R,15S)/18:0); PC(20:4(7E,9E,11Z,13E)-3OH(5S,6R,15S)/18:1(11Z)); PC(20:4(7E,9E,11Z,13E)-3OH(5S,6R,15S)/18:1(9Z)); PC(20:4(7E,9E,11Z,13E)-3OH(5S,6R,15S)/18:2(9Z,12Z)); PC(20:4(7E,9E,11Z,13E)-3OH(5S,6R,15S)/18:3(6Z,9Z,12Z)); PC(20:4(7E,9E,11Z,13E)-3OH(5S,6R,15S)/18:3(9Z,12Z,15Z)); PC(20:4(7E,9E,11Z,13E)-3OH(5S,6R,15S)/18:4(6Z,9Z,12Z,15Z)); PC(20:4(7E,9E,11Z,13E)-3OH(5S,6R,15S)/20:0); PC(20:4(7E,9E,11Z,13E)-3OH(5S,6R,15S)/20:1(11Z)); PC(20:4(7E,9E,11Z,13E)-3OH(5S,6R,15S)/20:2(11Z,14Z)); PC(20:4(7E,9E,11Z,13E)-3OH(5S,6R,15S)/20:3(5Z,8Z,11Z)); PC(20:4(7E,9E,11Z,13E)-3OH(5S,6R,15S)/20:3(8Z,11Z,14Z)); PC(20:4(7E,9E,11Z,13E)-3OH(5S,6R,15S)/20:4(5Z,8Z,11Z,14Z)); PC(20:4(7E,9E,11Z,13E)-3OH(5S,6R,15S)/20:4(8Z,11Z,14Z,17Z)); PC(20:4(7E,9E,11Z,13E)-3OH(5S,6R,15S)/20:5(5Z,8Z,11Z,14Z,17Z)); PC(20:4(7E,9E,11Z,13E)-3OH(5S,6R,15S)/22:0); PC(20:4(7E,9E,11Z,13E)-3OH(5S,6R,15S)/22:1(13Z)); PC(20:4(7E,9E,11Z,13E)-3OH(5S,6R,15S)/22:2(13Z,16Z)); PC(20:4(7E,9E,11Z,13E)-3OH(5S,6R,15S)/22:3(10Z,13Z,16Z)); PC(20:4(7E,9E,11Z,13E)-3OH(5S,6R,15S)/22:4(7Z,10Z,13Z,16Z)); PC(20:4(7E,9E,11Z,13E)-3OH(5S,6R,15S)/22:5(4Z,7Z,10Z,13Z,16Z)); PC(20:4(7E,9E,11Z,13E)-3OH(5S,6R,15S)/22:5(7Z,10Z,13Z,16Z,19Z)); PC(20:4(7E,9E,11Z,13E)-3OH(5S,6R,15S)/22:6(4Z,7Z,10Z,13Z,16Z,19Z)); PC(20:4(7E,9E,11Z,13E)-3OH(5S,6R,15S)/24:0); PC(20:4(7E,9E,11Z,13E)-3OH(5S,6R,15S)/24:1(15Z)); PC(20:4(7E,9E,11Z,13E)-3OH(5S,6R,15S)/2:0); PC(20:4(7E,9E,11Z,13E)-3OH(5S,6R,15S)/DiMe(11,3)); PC(20:4(7E,9E,11Z,13E)-3OH(5S,6R,15S)/DiMe(11,5)); PC(20:4(7E,9E,11Z,13E)-3OH(5S,6R,15S)/DiMe(13,5)); PC(20:4(7E,9E,11Z,13E)-3OH(5S,6R,15S)/DiMe(9,3)); PC(20:4(7E,9E,11Z,13E)-3OH(5S,6R,15S)/DiMe(9,5)); PC(20:4(7E,9E,11Z,13E)-3OH(5S,6R,15S)/P-16:0); PC(20:4(7E,9E,11Z,13E)-3OH(5S,6R,15S)/P-18:0); PC(20:4(7E,9E,11Z,13E)-3OH(5S,6R,15S)/P-18:1(11Z)); PC(20:4(7E,9E,11Z,13E)-3OH(5S,6R,15S)/P-18:1(9Z)); PC(20:4(8Z,11Z,14Z,17Z)-2OH(5S,6R)/14:0); PC(20:4(8Z,11Z,14Z,17Z)-2OH(5S,6R)/14:1(9Z)); PC(20:4(8Z,11Z,14Z,17Z)-2OH(5S,6R)/15:0); PC(20:4(8Z,11Z,14Z,17Z)-2OH(5S,6R)/16:0); PC(20:4(8Z,11Z,14Z,17Z)-2OH(5S,6R)/16:1(9Z)); PC(20:4(8Z,11Z,14Z,17Z)-2OH(5S,6R)/17:0); PC(20:4(8Z,11Z,14Z,17Z)-2OH(5S,6R)/18:0); PC(20:4(8Z,11Z,14Z,17Z)-2OH(5S,6R)/18:1(11Z)); PC(20:4(8Z,11Z,14Z,17Z)-2OH(5S,6R)/18:1(9Z)); PC(20:4(8Z,11Z,14Z,17Z)-2OH(5S,6R)/18:2(9Z,12Z)); PC(20:4(8Z,11Z,14Z,17Z)-2OH(5S,6R)/18:3(6Z,9Z,12Z)); PC(20:4(8Z,11Z,14Z,17Z)-2OH(5S,6R)/18:3(9Z,12Z,15Z)); PC(20:4(8Z,11Z,14Z,17Z)-2OH(5S,6R)/18:4(6Z,9Z,12Z,15Z)); PC(20:4(8Z,11Z,14Z,17Z)-2OH(5S,6R)/20:0); PC(20:4(8Z,11Z,14Z,17Z)-2OH(5S,6R)/20:1(11Z)); PC(20:4(8Z,11Z,14Z,17Z)-2OH(5S,6R)/20:2(11Z,14Z)); PC(20:4(8Z,11Z,14Z,17Z)-2OH(5S,6R)/20:3(5Z,8Z,11Z)); PC(20:4(8Z,11Z,14Z,17Z)-2OH(5S,6R)/20:3(8Z,11Z,14Z)); PC(20:4(8Z,11Z,14Z,17Z)-2OH(5S,6R)/20:4(5Z,8Z,11Z,14Z)); PC(20:4(8Z,11Z,14Z,17Z)-2OH(5S,6R)/20:4(8Z,11Z,14Z,17Z)); PC(20:4(8Z,11Z,14Z,17Z)-2OH(5S,6R)/20:5(5Z,8Z,11Z,14Z,17Z)); PC(20:4(8Z,11Z,14Z,17Z)-2OH(5S,6R)/22:0); PC(20:4(8Z,11Z,14Z,17Z)-2OH(5S,6R)/22:1(13Z)); PC(20:4(8Z,11Z,14Z,17Z)-2OH(5S,6R)/22:2(13Z,16Z)); PC(20:4(8Z,11Z,14Z,17Z)-2OH(5S,6R)/22:3(10Z,13Z,16Z)); PC(20:4(8Z,11Z,14Z,17Z)-2OH(5S,6R)/22:4(7Z,10Z,13Z,16Z)); PC(20:4(8Z,11Z,14Z,17Z)-2OH(5S,6R)/22:5(4Z,7Z,10Z,13Z,16Z)); PC(20:4(8Z,11Z,14Z,17Z)-2OH(5S,6R)/22:5(7Z,10Z,13Z,16Z,19Z)); PC(20:4(8Z,11Z,14Z,17Z)-2OH(5S,6R)/22:6(4Z,7Z,10Z,13Z,16Z,19Z)); PC(20:4(8Z,11Z,14Z,17Z)-2OH(5S,6R)/24:0); PC(20:4(8Z,11Z,14Z,17Z)-2OH(5S,6R)/24:1(15Z)); PC(20:4(8Z,11Z,14Z,17Z)-2OH(5S,6R)/2:0); PC(20:4(8Z,11Z,14Z,17Z)-2OH(5S,6R)/DiMe(11,3)); PC(20:4(8Z,11Z,14Z,17Z)-2OH(5S,6R)/DiMe(11,5)); PC(20:4(8Z,11Z,14Z,17Z)-2OH(5S,6R)/DiMe(13,5)); PC(20:4(8Z,11Z,14Z,17Z)-2OH(5S,6R)/DiMe(9,3)); PC(20:4(8Z,11Z,14Z,17Z)-2OH(5S,6R)/DiMe(9,5)); PC(20:4(8Z,11Z,14Z,17Z)-2OH(5S,6R)/P-16:0); PC(20:4(8Z,11Z,14Z,17Z)-2OH(5S,6R)/P-18:0); PC(20:4(8Z,11Z,14Z,17Z)-2OH(5S,6R)/P-18:1(11Z)); PC(20:4(8Z,11Z,14Z,17Z)-2OH(5S,6R)/P-18:1(9Z)); PC(20:4(8Z,11Z,14Z,17Z)/18:1(12Z)-2OH(9,10)); PC(20:4(8Z,11Z,14Z,17Z)/18:1(12Z)-O(9S,10R)); PC(20:4(8Z,11Z,14Z,17Z)/18:1(9Z)-O(12,13)); PC(20:4(8Z,11Z,14Z,17Z)/18:2(10E,12Z)+=O(9)); PC(20:4(8Z,11Z,14Z,17Z)/18:2(9Z,11E)+=O(13)); PC(20:4(8Z,11Z,14Z,17Z)/18:3(10,12,15)-OH(9)); PC(20:4(8Z,11Z,14Z,17Z)/18:3(9,11,15)-OH(13)); PC(20:4(8Z,11Z,14Z,17Z)/20:3(5Z,11Z,14Z)-O(8,9)); PC(20:4(8Z,11Z,14Z,17Z)/20:3(5Z,8Z,11Z)-O(14R,15S)); PC(20:4(8Z,11Z,14Z,17Z)/20:3(5Z,8Z,14Z)-O(11S,12R)); PC(20:4(8Z,11Z,14Z,17Z)/20:3(6,8,11)-OH(5)); PC(20:4(8Z,11Z,14Z,17Z)/20:3(8Z,11Z,14Z)-2OH(5,6)); PC(20:4(8Z,11Z,14Z,17Z)/20:3(8Z,11Z,14Z)-O(5,6)); PC(20:4(8Z,11Z,14Z,17Z)/20:4(5E,8Z,12Z,14Z)-OH(11R)); PC(20:4(8Z,11Z,14Z,17Z)/20:4(5Z,7E,11Z,14Z)-OH(9)); PC(20:4(8Z,11Z,14Z,17Z)/20:4(5Z,8Z,10E,14Z)-OH(12S)); PC(20:4(8Z,11Z,14Z,17Z)/20:4(5Z,8Z,11Z,13E)+=O(15)); PC(20:4(8Z,11Z,14Z,17Z)/20:4(5Z,8Z,11Z,13E)-OH(15S)); PC(20:4(8Z,11Z,14Z,17Z)/20:4(5Z,8Z,11Z,14Z)-OH(16R)); PC(20:4(8Z,11Z,14Z,17Z)/20:4(5Z,8Z,11Z,14Z)-OH(17)); PC(20:4(8Z,11Z,14Z,17Z)/20:4(5Z,8Z,11Z,14Z)-OH(18R)); PC(20:4(8Z,11Z,14Z,17Z)/20:4(5Z,8Z,11Z,14Z)-OH(19S)); PC(20:4(8Z,11Z,14Z,17Z)/20:4(5Z,8Z,11Z,14Z)-OH(20)); PC(20:4(8Z,11Z,14Z,17Z)/20:4(6E,8Z,11Z,13E)-2OH(5S,15S)); PC(20:4(8Z,11Z,14Z,17Z)/20:4(6E,8Z,11Z,14Z)+=O(5)); PC(20:4(8Z,11Z,14Z,17Z)/20:4(6E,8Z,11Z,14Z)-OH(5S)); PC(20:4(8Z,11Z,14Z,17Z)/20:4(6Z,8E,10E,14Z)-2OH(5S,12R)); PC(20:4(8Z,11Z,14Z,17Z)/20:4(7E,9E,11Z,13E)-3OH(5S,6R,15S)); PC(20:4(8Z,11Z,14Z,17Z)/20:4(8Z,11Z,14Z,17Z)-2OH(5S,6R)); PC(20:4(8Z,11Z,14Z,17Z)/20:5(5Z,8Z,10E,14Z,17Z)-OH(12)); PC(20:4(8Z,11Z,14Z,17Z)/20:5(5Z,8Z,11Z,14Z,16E)-OH(18)); PC(20:4(8Z,11Z,14Z,17Z)/20:5(5Z,8Z,11Z,14Z,16E)-OH(18R)); PC(20:4(8Z,11Z,14Z,17Z)/20:5(6E,8Z,11Z,14Z,17Z)-OH(5)); PC(20:4(8Z,11Z,14Z,17Z)/20:5(7Z,9Z,11E,13E,17Z)-3OH(5,6,15)); PC(20:4(8Z,11Z,14Z,17Z)/22:5(4Z,7Z,10Z,13Z,19Z)-O(16,17)); PC(20:4(8Z,11Z,14Z,17Z)/22:6(4Z,7Z,10Z,12E,16Z,19Z)-OH(14)); PC(20:4(8Z,11Z,14Z,17Z)/22:6(4Z,7Z,10Z,13E,15E,19Z)-OH(17)); PC(20:4(8Z,11Z,14Z,17Z)/22:6(4Z,7Z,11E,13Z,15E,19Z)-2OH(10S,17)); PC(20:4(8Z,11Z,14Z,17Z)/22:6(4Z,8Z,10Z,13Z,16Z,19Z)-OH(7)); PC(20:4(8Z,11Z,14Z,17Z)/22:6(5Z,7Z,10Z,13Z,16Z,19Z)-OH(4)); PC(20:4(8Z,11Z,14Z,17Z)/22:6(5Z,8E,10Z,13Z,15E,19Z)-2OH(7S, 17S)); PC(20:4(8Z,11Z,14Z,17Z)/5-iso PGF2VI); PC(20:4(8Z,11Z,14Z,17Z)/6 keto-PGF1alpha); PC(20:4(8Z,11Z,14Z,17Z)/LTE4); PC(20:4(8Z,11Z,14Z,17Z)/PGD1); PC(20:4(8Z,11Z,14Z,17Z)/PGD2); PC(20:4(8Z,11Z,14Z,17Z)/PGE1); PC(20:4(8Z,11Z,14Z,17Z)/PGE2); PC(20:4(8Z,11Z,14Z,17Z)/PGF1alpha); PC(20:4(8Z,11Z,14Z,17Z)/PGF2alpha); PC(20:4(8Z,11Z,14Z,17Z)/PGJ2); PC(20:4(8Z,11Z,14Z,17Z)/TXB2); PC(20:5(5Z,8Z,10E,14Z,17Z)-OH(12)/14:0); PC(20:5(5Z,8Z,10E,14Z,17Z)-OH(12)/14:1(9Z)); PC(20:5(5Z,8Z,10E,14Z,17Z)-OH(12)/15:0); PC(20:5(5Z,8Z,10E,14Z,17Z)-OH(12)/16:0); PC(20:5(5Z,8Z,10E,14Z,17Z)-OH(12)/16:1(9Z)); PC(20:5(5Z,8Z,10E,14Z,17Z)-OH(12)/17:0); PC(20:5(5Z,8Z,10E,14Z,17Z)-OH(12)/18:0); PC(20:5(5Z,8Z,10E,14Z,17Z)-OH(12)/18:1(11Z)); PC(20:5(5Z,8Z,10E,14Z,17Z)-OH(12)/18:1(9Z)); PC(20:5(5Z,8Z,10E,14Z,17Z)-OH(12)/18:2(9Z,12Z)); PC(20:5(5Z,8Z,10E,14Z,17Z)-OH(12)/18:3(6Z,9Z,12Z)); PC(20:5(5Z,8Z,10E,14Z,17Z)-OH(12)/18:3(9Z,12Z,15Z)); PC(20:5(5Z,8Z,10E,14Z,17Z)-OH(12)/18:4(6Z,9Z,12Z,15Z)); PC(20:5(5Z,8Z,10E,14Z,17Z)-OH(12)/20:0); PC(20:5(5Z,8Z,10E,14Z,17Z)-OH(12)/20:1(11Z)); PC(20:5(5Z,8Z,10E,14Z,17Z)-OH(12)/20:2(11Z,14Z)); PC(20:5(5Z,8Z,10E,14Z,17Z)-OH(12)/20:3(5Z,8Z,11Z)); PC(20:5(5Z,8Z,10E,14Z,17Z)-OH(12)/20:3(8Z,11Z,14Z)); PC(20:5(5Z,8Z,10E,14Z,17Z)-OH(12)/20:4(5Z,8Z,11Z,14Z)); PC(20:5(5Z,8Z,10E,14Z,17Z)-OH(12)/20:4(8Z,11Z,14Z,17Z)); PC(20:5(5Z,8Z,10E,14Z,17Z)-OH(12)/20:5(5Z,8Z,11Z,14Z,17Z)); PC(20:5(5Z,8Z,10E,14Z,17Z)-OH(12)/22:0); PC(20:5(5Z,8Z,10E,14Z,17Z)-OH(12)/22:1(13Z)); PC(20:5(5Z,8Z,10E,14Z,17Z)-OH(12)/22:2(13Z,16Z)); PC(20:5(5Z,8Z,10E,14Z,17Z)-OH(12)/22:3(10Z,13Z,16Z)); PC(20:5(5Z,8Z,10E,14Z,17Z)-OH(12)/22:4(7Z,10Z,13Z,16Z)); PC(20:5(5Z,8Z,10E,14Z,17Z)-OH(12)/22:5(4Z,7Z,10Z,13Z,16Z)); PC(20:5(5Z,8Z,10E,14Z,17Z)-OH(12)/22:5(7Z,10Z,13Z,16Z,19Z)); PC(20:5(5Z,8Z,10E,14Z,17Z)-OH(12)/22:6(4Z,7Z,10Z,13Z,16Z,19Z)); PC(20:5(5Z,8Z,10E,14Z,17Z)-OH(12)/24:0); PC(20:5(5Z,8Z,10E,14Z,17Z)-OH(12)/24:1(15Z)); PC(20:5(5Z,8Z,10E,14Z,17Z)-OH(12)/2:0); PC(20:5(5Z,8Z,10E,14Z,17Z)-OH(12)/DiMe(11,3)); PC(20:5(5Z,8Z,10E,14Z,17Z)-OH(12)/DiMe(11,5)); PC(20:5(5Z,8Z,10E,14Z,17Z)-OH(12)/DiMe(13,5)); PC(20:5(5Z,8Z,10E,14Z,17Z)-OH(12)/DiMe(9,3)); PC(20:5(5Z,8Z,10E,14Z,17Z)-OH(12)/DiMe(9,5)); PC(20:5(5Z,8Z,10E,14Z,17Z)-OH(12)/P-16:0); PC(20:5(5Z,8Z,10E,14Z,17Z)-OH(12)/P-18:0); PC(20:5(5Z,8Z,10E,14Z,17Z)-OH(12)/P-18:1(11Z)); PC(20:5(5Z,8Z,10E,14Z,17Z)-OH(12)/P-18:1(9Z)); PC(20:5(5Z,8Z,11Z,14Z,16E)-OH(18)/14:0); PC(20:5(5Z,8Z,11Z,14Z,16E)-OH(18)/14:1(9Z)); PC(20:5(5Z,8Z,11Z,14Z,16E)-OH(18)/15:0); PC(20:5(5Z,8Z,11Z,14Z,16E)-OH(18)/16:0); PC(20:5(5Z,8Z,11Z,14Z,16E)-OH(18)/16:1(9Z)); PC(20:5(5Z,8Z,11Z,14Z,16E)-OH(18)/17:0); PC(20:5(5Z,8Z,11Z,14Z,16E)-OH(18)/18:0); PC(20:5(5Z,8Z,11Z,14Z,16E)-OH(18)/18:1(11Z)); PC(20:5(5Z,8Z,11Z,14Z,16E)-OH(18)/18:1(9Z)); PC(20:5(5Z,8Z,11Z,14Z,16E)-OH(18)/18:2(9Z,12Z)); PC(20:5(5Z,8Z,11Z,14Z,16E)-OH(18)/18:3(6Z,9Z,12Z)); PC(20:5(5Z,8Z,11Z,14Z,16E)-OH(18)/18:3(9Z,12Z,15Z)); PC(20:5(5Z,8Z,11Z,14Z,16E)-OH(18)/18:4(6Z,9Z,12Z,15Z)); PC(20:5(5Z,8Z,11Z,14Z,16E)-OH(18)/20:0); PC(20:5(5Z,8Z,11Z,14Z,16E)-OH(18)/20:1(11Z)); PC(20:5(5Z,8Z,11Z,14Z,16E)-OH(18)/20:2(11Z,14Z)); PC(20:5(5Z,8Z,11Z,14Z,16E)-OH(18)/20:3(5Z,8Z,11Z)); PC(20:5(5Z,8Z,11Z,14Z,16E)-OH(18)/20:3(8Z,11Z,14Z)); PC(20:5(5Z,8Z,11Z,14Z,16E)-OH(18)/20:4(5Z,8Z,11Z,14Z)); PC(20:5(5Z,8Z,11Z,14Z,16E)-OH(18)/20:4(8Z,11Z,14Z,17Z)); PC(20:5(5Z,8Z,11Z,14Z,16E)-OH(18)/20:5(5Z,8Z,11Z,14Z,17Z)); PC(20:5(5Z,8Z,11Z,14Z,16E)-OH(18)/22:0); PC(20:5(5Z,8Z,11Z,14Z,16E)-OH(18)/22:1(13Z)); PC(20:5(5Z,8Z,11Z,14Z,16E)-OH(18)/22:2(13Z,16Z)); PC(20:5(5Z,8Z,11Z,14Z,16E)-OH(18)/22:3(10Z,13Z,16Z)); PC(20:5(5Z,8Z,11Z,14Z,16E)-OH(18)/22:4(7Z,10Z,13Z,16Z)); PC(20:5(5Z,8Z,11Z,14Z,16E)-OH(18)/22:5(4Z,7Z,10Z,13Z,16Z)); PC(20:5(5Z,8Z,11Z,14Z,16E)-OH(18)/22:5(7Z,10Z,13Z,16Z,19Z)); PC(20:5(5Z,8Z,11Z,14Z,16E)-OH(18)/22:6(4Z,7Z,10Z,13Z,16Z,19Z)); PC(20:5(5Z,8Z,11Z,14Z,16E)-OH(18)/24:0); PC(20:5(5Z,8Z,11Z,14Z,16E)-OH(18)/24:1(15Z)); PC(20:5(5Z,8Z,11Z,14Z,16E)-OH(18)/2:0); PC(20:5(5Z,8Z,11Z,14Z,16E)-OH(18)/DiMe(11,3)); PC(20:5(5Z,8Z,11Z,14Z,16E)-OH(18)/DiMe(11,5)); PC(20:5(5Z,8Z,11Z,14Z,16E)-OH(18)/DiMe(13,5)); PC(20:5(5Z,8Z,11Z,14Z,16E)-OH(18)/DiMe(9,3)); PC(20:5(5Z,8Z,11Z,14Z,16E)-OH(18)/DiMe(9,5)); PC(20:5(5Z,8Z,11Z,14Z,16E)-OH(18)/P-16:0); PC(20:5(5Z,8Z,11Z,14Z,16E)-OH(18)/P-18:0); PC(20:5(5Z,8Z,11Z,14Z,16E)-OH(18)/P-18:1(11Z)); PC(20:5(5Z,8Z,11Z,14Z,16E)-OH(18)/P-18:1(9Z)); PC(20:5(5Z,8Z,11Z,14Z,16E)-OH(18R)/14:0); PC(20:5(5Z,8Z,11Z,14Z,16E)-OH(18R)/14:1(9Z)); PC(20:5(5Z,8Z,11Z,14Z,16E)-OH(18R)/15:0); PC(20:5(5Z,8Z,11Z,14Z,16E)-OH(18R)/16:0); PC(20:5(5Z,8Z,11Z,14Z,16E)-OH(18R)/16:1(9Z)); PC(20:5(5Z,8Z,11Z,14Z,16E)-OH(18R)/17:0); PC(20:5(5Z,8Z,11Z,14Z,16E)-OH(18R)/18:0); PC(20:5(5Z,8Z,11Z,14Z,16E)-OH(18R)/18:1(11Z)); PC(20:5(5Z,8Z,11Z,14Z,16E)-OH(18R)/18:1(9Z)); PC(20:5(5Z,8Z,11Z,14Z,16E)-OH(18R)/18:2(9Z,12Z)); PC(20:5(5Z,8Z,11Z,14Z,16E)-OH(18R)/18:3(6Z,9Z,12Z)); PC(20:5(5Z,8Z,11Z,14Z,16E)-OH(18R)/18:3(9Z,12Z,15Z)); PC(20:5(5Z,8Z,11Z,14Z,16E)-OH(18R)/18:4(6Z,9Z,12Z,15Z)); PC(20:5(5Z,8Z,11Z,14Z,16E)-OH(18R)/20:0); PC(20:5(5Z,8Z,11Z,14Z,16E)-OH(18R)/20:1(11Z)); PC(20:5(5Z,8Z,11Z,14Z,16E)-OH(18R)/20:2(11Z,14Z)); PC(20:5(5Z,8Z,11Z,14Z,16E)-OH(18R)/20:3(5Z,8Z,11Z)); PC(20:5(5Z,8Z,11Z,14Z,16E)-OH(18R)/20:3(8Z,11Z,14Z)); PC(20:5(5Z,8Z,11Z,14Z,16E)-OH(18R)/20:4(5Z,8Z,11Z,14Z)); PC(20:5(5Z,8Z,11Z,14Z,16E)-OH(18R)/20:4(8Z,11Z,14Z,17Z)); PC(20:5(5Z,8Z,11Z,14Z,16E)-OH(18R)/20:5(5Z,8Z,11Z,14Z,17Z)); PC(20:5(5Z,8Z,11Z,14Z,16E)-OH(18R)/22:0); PC(20:5(5Z,8Z,11Z,14Z,16E)-OH(18R)/22:1(13Z)); PC(20:5(5Z,8Z,11Z,14Z,16E)-OH(18R)/22:2(13Z,16Z)); PC(20:5(5Z,8Z,11Z,14Z,16E)-OH(18R)/22:3(10Z,13Z,16Z)); PC(20:5(5Z,8Z,11Z,14Z,16E)-OH(18R)/22:4(7Z,10Z,13Z,16Z)); PC(20:5(5Z,8Z,11Z,14Z,16E)-OH(18R)/22:5(4Z,7Z,10Z,13Z,16Z)); PC(20:5(5Z,8Z,11Z,14Z,16E)-OH(18R)/22:5(7Z,10Z,13Z,16Z,19Z)); PC(20:5(5Z,8Z,11Z,14Z,16E)-OH(18R)/22:6(4Z,7Z,10Z,13Z,16Z,19Z)); PC(20:5(5Z,8Z,11Z,14Z,16E)-OH(18R)/24:0); PC(20:5(5Z,8Z,11Z,14Z,16E)-OH(18R)/24:1(15Z)); PC(20:5(5Z,8Z,11Z,14Z,16E)-OH(18R)/2:0); PC(20:5(5Z,8Z,11Z,14Z,16E)-OH(18R)/DiMe(11,3)); PC(20:5(5Z,8Z,11Z,14Z,16E)-OH(18R)/DiMe(11,5)); PC(20:5(5Z,8Z,11Z,14Z,16E)-OH(18R)/DiMe(13,5)); PC(20:5(5Z,8Z,11Z,14Z,16E)-OH(18R)/DiMe(9,3)); PC(20:5(5Z,8Z,11Z,14Z,16E)-OH(18R)/DiMe(9,5)); PC(20:5(5Z,8Z,11Z,14Z,16E)-OH(18R)/P-16:0); PC(20:5(5Z,8Z,11Z,14Z,16E)-OH(18R)/P-18:0); PC(20:5(5Z,8Z,11Z,14Z,16E)-OH(18R)/P-18:1(11Z)); PC(20:5(5Z,8Z,11Z,14Z,16E)-OH(18R)/P-18:1(9Z)); PC(20:5(5Z,8Z,11Z,14Z,17Z)/18:1(12Z)-2OH(9,10)); PC(20:5(5Z,8Z,11Z,14Z,17Z)/18:1(12Z)-O(9S,10R)); PC(20:5(5Z,8Z,11Z,14Z,17Z)/18:1(9Z)-O(12,13)); PC(20:5(5Z,8Z,11Z,14Z,17Z)/18:2(10E,12Z)+=O(9)); PC(20:5(5Z,8Z,11Z,14Z,17Z)/18:2(9Z,11E)+=O(13)); PC(20:5(5Z,8Z,11Z,14Z,17Z)/18:3(10,12,15)-OH(9)); PC(20:5(5Z,8Z,11Z,14Z,17Z)/18:3(9,11,15)-OH(13)); PC(20:5(5Z,8Z,11Z,14Z,17Z)/20:3(5Z,11Z,14Z)-O(8,9)); PC(20:5(5Z,8Z,11Z,14Z,17Z)/20:3(5Z,8Z,11Z)-O(14R,15S)); PC(20:5(5Z,8Z,11Z,14Z,17Z)/20:3(5Z,8Z,14Z)-O(11S,12R)); PC(20:5(5Z,8Z,11Z,14Z,17Z)/20:3(6,8,11)-OH(5)); PC(20:5(5Z,8Z,11Z,14Z,17Z)/20:3(8Z,11Z,14Z)-2OH(5,6)); PC(20:5(5Z,8Z,11Z,14Z,17Z)/20:3(8Z,11Z,14Z)-O(5,6)); PC(20:5(5Z,8Z,11Z,14Z,17Z)/20:4(5E,8Z,12Z,14Z)-OH(11R)); PC(20:5(5Z,8Z,11Z,14Z,17Z)/20:4(5Z,7E,11Z,14Z)-OH(9)); PC(20:5(5Z,8Z,11Z,14Z,17Z)/20:4(5Z,8Z,10E,14Z)-OH(12S)); PC(20:5(5Z,8Z,11Z,14Z,17Z)/20:4(5Z,8Z,11Z,13E)+=O(15)); PC(20:5(5Z,8Z,11Z,14Z,17Z)/20:4(5Z,8Z,11Z,13E)-OH(15S)); PC(20:5(5Z,8Z,11Z,14Z,17Z)/20:4(5Z,8Z,11Z,14Z)-OH(16R)); PC(20:5(5Z,8Z,11Z,14Z,17Z)/20:4(5Z,8Z,11Z,14Z)-OH(17)); PC(20:5(5Z,8Z,11Z,14Z,17Z)/20:4(5Z,8Z,11Z,14Z)-OH(18R)); PC(20:5(5Z,8Z,11Z,14Z,17Z)/20:4(5Z,8Z,11Z,14Z)-OH(19S)); PC(20:5(5Z,8Z,11Z,14Z,17Z)/20:4(5Z,8Z,11Z,14Z)-OH(20)); PC(20:5(5Z,8Z,11Z,14Z,17Z)/20:4(6E,8Z,11Z,13E)-2OH(5S,15S)); PC(20:5(5Z,8Z,11Z,14Z,17Z)/20:4(6E,8Z,11Z,14Z)+=O(5)); PC(20:5(5Z,8Z,11Z,14Z,17Z)/20:4(6E,8Z,11Z,14Z)-OH(5S)); PC(20:5(5Z,8Z,11Z,14Z,17Z)/20:4(6Z,8E,10E,14Z)-2OH(5S,12R)); PC(20:5(5Z,8Z,11Z,14Z,17Z)/20:4(7E,9E,11Z,13E)-3OH(5S,6R,15S)); PC(20:5(5Z,8Z,11Z,14Z,17Z)/20:4(8Z,11Z,14Z,17Z)-2OH(5S,6R)); PC(20:5(5Z,8Z,11Z,14Z,17Z)/20:5(5Z,8Z,10E,14Z,17Z)-OH(12)); PC(20:5(5Z,8Z,11Z,14Z,17Z)/20:5(5Z,8Z,11Z,14Z,16E)-OH(18)); PC(20:5(5Z,8Z,11Z,14Z,17Z)/20:5(5Z,8Z,11Z,14Z,16E)-OH(18R)); PC(20:5(5Z,8Z,11Z,14Z,17Z)/20:5(6E,8Z,11Z,14Z,17Z)-OH(5)); PC(20:5(5Z,8Z,11Z,14Z,17Z)/20:5(7Z,9Z,11E,13E,17Z)-3OH(5,6,15)); PC(20:5(5Z,8Z,11Z,14Z,17Z)/22:5(4Z,7Z,10Z,13Z,19Z)-O(16,17)); PC(20:5(5Z,8Z,11Z,14Z,17Z)/22:6(4Z,7Z,10Z,12E,16Z,19Z)-OH(14)); PC(20:5(5Z,8Z,11Z,14Z,17Z)/22:6(4Z,7Z,10Z,13E,15E,19Z)-OH(17)); PC(20:5(5Z,8Z,11Z,14Z,17Z)/22:6(4Z,7Z,11E,13Z,15E,19Z)-2OH(10S,17)); PC(20:5(5Z,8Z,11Z,14Z,17Z)/22:6(4Z,8Z,10Z,13Z,16Z,19Z)-OH(7)); PC(20:5(5Z,8Z,11Z,14Z,17Z)/22:6(5Z,7Z,10Z,13Z,16Z,19Z)-OH(4)); PC(20:5(5Z,8Z,11Z,14Z,17Z)/22:6(5Z,8E,10Z,13Z,15E,19Z)-2OH(7S, 17S)); PC(20:5(5Z,8Z,11Z,14Z,17Z)/5-iso PGF2VI); PC(20:5(5Z,8Z,11Z,14Z,17Z)/6 keto-PGF1alpha); PC(20:5(5Z,8Z,11Z,14Z,17Z)/LTE4); PC(20:5(5Z,8Z,11Z,14Z,17Z)/PGD1); PC(20:5(5Z,8Z,11Z,14Z,17Z)/PGD2); PC(20:5(5Z,8Z,11Z,14Z,17Z)/PGE1); PC(20:5(5Z,8Z,11Z,14Z,17Z)/PGE2); PC(20:5(5Z,8Z,11Z,14Z,17Z)/PGF1alpha); PC(20:5(5Z,8Z,11Z,14Z,17Z)/PGF2alpha); PC(20:5(5Z,8Z,11Z,14Z,17Z)/PGJ2); PC(20:5(5Z,8Z,11Z,14Z,17Z)/TXB2); PC(20:5(6E,8Z,11Z,14Z,17Z)-OH(5)/14:0); PC(20:5(6E,8Z,11Z,14Z,17Z)-OH(5)/14:1(9Z)); PC(20:5(6E,8Z,11Z,14Z,17Z)-OH(5)/15:0); PC(20:5(6E,8Z,11Z,14Z,17Z)-OH(5)/16:0); PC(20:5(6E,8Z,11Z,14Z,17Z)-OH(5)/16:1(9Z)); PC(20:5(6E,8Z,11Z,14Z,17Z)-OH(5)/17:0); PC(20:5(6E,8Z,11Z,14Z,17Z)-OH(5)/18:0); PC(20:5(6E,8Z,11Z,14Z,17Z)-OH(5)/18:1(11Z)); PC(20:5(6E,8Z,11Z,14Z,17Z)-OH(5)/18:1(9Z)); PC(20:5(6E,8Z,11Z,14Z,17Z)-OH(5)/18:2(9Z,12Z)); PC(20:5(6E,8Z,11Z,14Z,17Z)-OH(5)/18:3(6Z,9Z,12Z)); PC(20:5(6E,8Z,11Z,14Z,17Z)-OH(5)/18:3(9Z,12Z,15Z)); PC(20:5(6E,8Z,11Z,14Z,17Z)-OH(5)/18:4(6Z,9Z,12Z,15Z)); PC(20:5(6E,8Z,11Z,14Z,17Z)-OH(5)/20:0); PC(20:5(6E,8Z,11Z,14Z,17Z)-OH(5)/20:1(11Z)); PC(20:5(6E,8Z,11Z,14Z,17Z)-OH(5)/20:2(11Z,14Z)); PC(20:5(6E,8Z,11Z,14Z,17Z)-OH(5)/20:3(5Z,8Z,11Z)); PC(20:5(6E,8Z,11Z,14Z,17Z)-OH(5)/20:3(8Z,11Z,14Z)); PC(20:5(6E,8Z,11Z,14Z,17Z)-OH(5)/20:4(5Z,8Z,11Z,14Z)); PC(20:5(6E,8Z,11Z,14Z,17Z)-OH(5)/20:4(8Z,11Z,14Z,17Z)); PC(20:5(6E,8Z,11Z,14Z,17Z)-OH(5)/20:5(5Z,8Z,11Z,14Z,17Z)); PC(20:5(6E,8Z,11Z,14Z,17Z)-OH(5)/22:0); PC(20:5(6E,8Z,11Z,14Z,17Z)-OH(5)/22:1(13Z)); PC(20:5(6E,8Z,11Z,14Z,17Z)-OH(5)/22:2(13Z,16Z)); PC(20:5(6E,8Z,11Z,14Z,17Z)-OH(5)/22:3(10Z,13Z,16Z)); PC(20:5(6E,8Z,11Z,14Z,17Z)-OH(5)/22:4(7Z,10Z,13Z,16Z)); PC(20:5(6E,8Z,11Z,14Z,17Z)-OH(5)/22:5(4Z,7Z,10Z,13Z,16Z)); PC(20:5(6E,8Z,11Z,14Z,17Z)-OH(5)/22:5(7Z,10Z,13Z,16Z,19Z)); PC(20:5(6E,8Z,11Z,14Z,17Z)-OH(5)/22:6(4Z,7Z,10Z,13Z,16Z,19Z)); PC(20:5(6E,8Z,11Z,14Z,17Z)-OH(5)/24:0); PC(20:5(6E,8Z,11Z,14Z,17Z)-OH(5)/24:1(15Z)); PC(20:5(6E,8Z,11Z,14Z,17Z)-OH(5)/2:0); PC(20:5(6E,8Z,11Z,14Z,17Z)-OH(5)/DiMe(11,3)); PC(20:5(6E,8Z,11Z,14Z,17Z)-OH(5)/DiMe(11,5)); PC(20:5(6E,8Z,11Z,14Z,17Z)-OH(5)/DiMe(13,5)); PC(20:5(6E,8Z,11Z,14Z,17Z)-OH(5)/DiMe(9,3)); PC(20:5(6E,8Z,11Z,14Z,17Z)-OH(5)/DiMe(9,5)); PC(20:5(6E,8Z,11Z,14Z,17Z)-OH(5)/P-16:0); PC(20:5(6E,8Z,11Z,14Z,17Z)-OH(5)/P-18:0); PC(20:5(6E,8Z,11Z,14Z,17Z)-OH(5)/P-18:1(11Z)); PC(20:5(6E,8Z,11Z,14Z,17Z)-OH(5)/P-18:1(9Z)); PC(20:5(7Z,9Z,11E,13E,17Z)-3OH(5,6,15)/14:0); PC(20:5(7Z,9Z,11E,13E,17Z)-3OH(5,6,15)/14:1(9Z)); PC(20:5(7Z,9Z,11E,13E,17Z)-3OH(5,6,15)/15:0); PC(20:5(7Z,9Z,11E,13E,17Z)-3OH(5,6,15)/16:0); PC(20:5(7Z,9Z,11E,13E,17Z)-3OH(5,6,15)/16:1(9Z)); PC(20:5(7Z,9Z,11E,13E,17Z)-3OH(5,6,15)/17:0); PC(20:5(7Z,9Z,11E,13E,17Z)-3OH(5,6,15)/18:0); PC(20:5(7Z,9Z,11E,13E,17Z)-3OH(5,6,15)/18:1(11Z)); PC(20:5(7Z,9Z,11E,13E,17Z)-3OH(5,6,15)/18:1(9Z)); PC(20:5(7Z,9Z,11E,13E,17Z)-3OH(5,6,15)/18:2(9Z,12Z)); PC(20:5(7Z,9Z,11E,13E,17Z)-3OH(5,6,15)/18:3(6Z,9Z,12Z)); PC(20:5(7Z,9Z,11E,13E,17Z)-3OH(5,6,15)/18:3(9Z,12Z,15Z)); PC(20:5(7Z,9Z,11E,13E,17Z)-3OH(5,6,15)/18:4(6Z,9Z,12Z,15Z)); PC(20:5(7Z,9Z,11E,13E,17Z)-3OH(5,6,15)/20:0); PC(20:5(7Z,9Z,11E,13E,17Z)-3OH(5,6,15)/20:1(11Z)); PC(20:5(7Z,9Z,11E,13E,17Z)-3OH(5,6,15)/20:2(11Z,14Z)); PC(20:5(7Z,9Z,11E,13E,17Z)-3OH(5,6,15)/20:3(5Z,8Z,11Z))

Protein: Phospholipid scramblase 1 (gene PLSCR1, UniProt O15162, HMDBP01967, locus 3q23); also called Ca(2+)-dependent phospholipid scramblase 1, Erythrocyte phospholipid scramblase, MmTRA1b, PL scramblase 1 (part 8 of 12)